Biosynthesis of nucleotide sugars - Halobaculum sp. CBA1158
KEGG pathway hacb01250
Organism: Halobaculum sp. CBA1158 (Prokaryotes > Archaea > Methanobacteriota > Halobaculum)
Projected from a reference pathway through KEGG orthologs, so not all of it need apply to this organism.
Class: Pathway map

UDP-GlcNAc biosynthesis, prokaryotes, Fru-6P => UDP-GlcNAc (module M00909, complete in this genome)
1. D-Fructose 6-phosphate => D-Glucosamine 6-phosphate. L-Glutamine + D-Fructose 6-phosphate <=> L-Glutamate + D-Glucosamine 6-phosphate (R00768, EC 2.6.1.16). Catalysed by glutamine---fructose-6-phosphate transaminase (isomerizing): glmS (Hbl1158_15555).
2. D-Glucosamine 6-phosphate => alpha-D-Glucosamine 1-phosphate. alpha-D-Glucosamine 1-phosphate <=> D-Glucosamine 6-phosphate (R02060, EC 5.4.2.10). Catalysed by phosphoglucosamine mutase: glmM (Hbl1158_15535).
3. alpha-D-Glucosamine 1-phosphate => N-Acetyl-alpha-D-glucosamine 1-phosphate. Acetyl-CoA + alpha-D-Glucosamine 1-phosphate <=> CoA + N-Acetyl-alpha-D-glucosamine 1-phosphate (R05332, EC 2.3.1.157). Catalysed by UDP-N-acetylglucosamine diphosphorylase / glucose-1-phosphate thymidylyltransferase / UDP-N-acetylgalactosamine diphosphorylase / glucosamine-1-phosphate N-acetyltransferase / galactosamine-1-phosphate N-acetyltransferase: Hbl1158_15540, Hbl1158_15550.
4. N-Acetyl-alpha-D-glucosamine 1-phosphate => UDP-N-acetyl-alpha-D-glucosamine. UTP + N-Acetyl-alpha-D-glucosamine 1-phosphate <=> Diphosphate + UDP-N-acetyl-alpha-D-glucosamine (R00416, EC 2.7.7.23). Catalysed by UDP-N-acetylglucosamine diphosphorylase / glucose-1-phosphate thymidylyltransferase / UDP-N-acetylgalactosamine diphosphorylase / glucosamine-1-phosphate N-acetyltransferase / galactosamine-1-phosphate N-acetyltransferase: Hbl1158_15540, Hbl1158_15550.

UDP-GalNAc biosynthesis, Fru-6P => UDP-GalNAc (module M01002, partly present)
1. D-Fructose 6-phosphate => D-Glucosamine 6-phosphate. Reaction R00768 (glmS), as in step 1 of module M00909.
2. D-Glucosamine 6-phosphate <=> D-Galactosamine 6-phosphate. Reaction R12220. No gene is listed for this step.
3. D-Galactosamine 6-phosphate => alpha-D-Galactosamine 1-phosphate. Reaction R12221. No gene is listed for this step.
4. alpha-D-Galactosamine 1-phosphate => N-Acetyl-alpha-D-galactosamine 1-phosphate. Acetyl-CoA + alpha-D-Galactosamine 1-phosphate <=> CoA + N-Acetyl-alpha-D-galactosamine 1-phosphate (R12242, EC 2.3.1.276). Catalysed by UDP-N-acetylglucosamine diphosphorylase / glucose-1-phosphate thymidylyltransferase / UDP-N-acetylgalactosamine diphosphorylase / glucosamine-1-phosphate N-acetyltransferase / galactosamine-1-phosphate N-acetyltransferase: Hbl1158_15540, Hbl1158_15550.
5. N-Acetyl-alpha-D-galactosamine 1-phosphate => UDP-N-acetyl-D-galactosamine. UTP + N-Acetyl-alpha-D-galactosamine 1-phosphate <=> Diphosphate + UDP-N-acetyl-D-galactosamine (R10183, EC 2.7.7.83). Catalysed by UDP-N-acetylglucosamine diphosphorylase / glucose-1-phosphate thymidylyltransferase / UDP-N-acetylgalactosamine diphosphorylase / glucosamine-1-phosphate N-acetyltransferase / galactosamine-1-phosphate N-acetyltransferase: Hbl1158_15540, Hbl1158_15550.

UDP-Glc biosynthesis, Glc => UDP-Glc (module M00549, partly present)
1. alpha-D-Glucose => alpha-D-Glucose 6-phosphate. ATP + alpha-D-Glucose <=> ADP + alpha-D-Glucose 6-phosphate (R01786, EC 2.7.1.2). Catalysed by glucokinase: Hbl1158_04575.
2. alpha-D-Glucose 6-phosphate => D-Glucose 1-phosphate. D-Glucose 1-phosphate <=> alpha-D-Glucose 6-phosphate (R00959, EC 5.4.2.2). Catalysed by phosphomannomutase / phosphoglucomutase: glmM (Hbl1158_01170).
3. D-Glucose 1-phosphate => UDP-glucose. Reaction R00289. No gene is listed for this step.

GDP-Man biosynthesis, Man => GDP-Man (module M01015, partly present)
1. D-Mannose => D-Mannose 6-phosphate. Reaction R01326. No gene is listed for this step.
2. D-Mannose 6-phosphate <=> D-Mannose 1-phosphate (R01818, EC 5.4.2.8). Catalysed by phosphomannomutase / phosphoglucomutase: glmM.
3. D-Mannose 1-phosphate => GDP-mannose. GTP + D-Mannose 1-phosphate <=> Diphosphate + GDP-mannose (R00885, EC 2.7.7.13). Catalysed by mannose-1-phosphate guanylyltransferase: Hbl1158_02045.

Further reactions
D-Glucose 1-phosphate => dTDP-glucose. dTTP + D-Glucose 1-phosphate <=> Diphosphate + dTDP-glucose (R02328, EC 2.7.7.24). Catalysed by glucose-1-phosphate thymidylyltransferase: Hbl1158_06410, Hbl1158_07690; UDP-N-acetylglucosamine diphosphorylase / glucose-1-phosphate thymidylyltransferase / UDP-N-acetylgalactosamine diphosphorylase / glucosamine-1-phosphate N-acetyltransferase / galactosamine-1-phosphate N-acetyltransferase: Hbl1158_15540, Hbl1158_15550.
UDP-glucose => UDP-glucuronate. UDP-glucose + H2O + 2 NAD+ <=> UDP-glucuronate + 2 NADH + 2 H+ (R00286, EC 1.1.1.22). Catalysed by UDPglucose 6-dehydrogenase: Hbl1158_06405, Hbl1158_06415.
UDP-N-acetyl-alpha-D-glucosamine <=> UDP-N-acetyl-D-mannosamine (R00420, EC 5.1.3.14). Catalysed by UDP-N-acetylglucosamine 2-epimerase (non-hydrolysing): wecB (Hbl1158_15135).
UDP-glucose <=> UDP-alpha-D-galactose (R00291, EC 5.1.3.2). Catalysed by UDP-glucose 4-epimerase: Hbl1158_10575, Hbl1158_11235, Hbl1158_15475.
GDP-mannose <=> GDP-L-galactose (R00889, EC 5.1.3.18). Catalysed by GDP-D-mannose 3', 5'-epimerase: Hbl1158_06525.
GDP-mannose <=> GDP-L-gulose (R07672, EC 5.1.3.18). Catalysed by GDP-D-mannose 3', 5'-epimerase: Hbl1158_06525.
alpha-D-Glucose 6-phosphate <=> D-Fructose 6-phosphate (R13199, EC 5.3.1.9). Catalysed by glucose-6-phosphate isomerase: Hbl1158_13920.
D-Fructose => D-Fructose 6-phosphate. ATP + D-Fructose <=> ADP + D-Fructose 6-phosphate (R00760, EC 2.7.1.4). Catalysed by fructokinase: Hbl1158_12195.

Modules complete in this genome
UDP-GlcNAc biosynthesis, prokaryotes, Fru-6P => UDP-GlcNAc (M00909)
